Path2Models BMID000000140471: Butanoate metabolism
Organism: Cyanothece sp. (strain PCC 7822)
12 reactions and 24 genes.
The model assigns no subsystems; reactions are grouped by the KEGG pathway of their KEGG reaction, so a group may be only a fragment of its pathway. Arrows are two-way because the pipeline did not curate directions.

- CoA + acetoacetyl-CoA(4-) <-> 2 acetyl-CoA(4-) in the intracellular. Acetyl-CoA:acetyl-CoA C-acetyltransferase (EC 2.3.1.16, 2.3.1.9), encoded by Cyan7822_1326.
- CoA + pyruvate <-> acetyl-CoA(4-) + formate in the intracellular. Acetyl-CoA:formate C-acetyltransferase (EC 1.97.1.4, 2.3.1.54), encoded by Cyan7822_2196 or Cyan7822_1703 or Cyan7822_1909 or Cyan7822_2730 or Cyan7822_4864 or MetaCyc_GJAC_2224_MONOMER.
- H(+) + CO(2) + reduced ferredoxin + acetyl-CoA(4-) <-> CoA + oxidized ferredoxin + pyruvate in the intracellular. pyruvate:ferredoxin 2-oxidoreductase (CoA-acetylating) (EC 1.2.7.-, 1.2.7.1), encoded by Cyan7822_1703 or Cyan7822_1909 or Cyan7822_2196 or Cyan7822_2730 or Cyan7822_4864 or Cyan7822_3035 or MetaCyc_GJAC_3072_MONOMER.
- H(+) + 2 pyruvate <-> CO(2) + 2-acetyllactate in the intracellular. pyruvate:pyruvate acetaldehydetransferase (decarboxylating) (EC 2.2.1.6, 4.1.3.18), encoded by Cyan7822_0349 or Cyan7822_2835 or Cyan7822_5298 or Cyan7822_6010 or MetaCyc_GJAC_32_MONOMER or MetaCyc_GJAC_355_MONOMER or MetaCyc_GJAC_2870_MONOMER.
- 2 H(+) + succinate(2-) + NADPH <-> 4-oxobutanoate + H2O + NADP(+) in the intracellular. Succinate-semialdehyde:NADP+ oxidoreductase (EC 1.2.1.16, 1.2.1.79), encoded by Cyan7822_4532.
- H(+) + acetoacetyl-CoA(4-) + NADPH <-> (R)-3-hydroxybutanoyl-CoA(4-) + NADP(+) in the intracellular. (R)-3-Hydroxybutanoyl-CoA:NADP+ oxidoreductase (EC 1.1.1.36), encoded by Cyan7822_1327.
- CoA + poly(3-hydroxybutyrate) <-> (R)-3-hydroxybutanoyl-CoA(4-) in the intracellular. R04254 (EC 2.3.1.-), encoded by Cyan7822_1330.
- 2 H(+) + NADH(2-) + succinate(2-) <-> 4-oxobutanoate + H2O + NAD(+) in the intracellular. Succinate-semialdehyde:NAD+ oxidoreductase (EC 1.2.1.16, 1.2.1.24), encoded by Cyan7822_4532.
- (R)-3-hydroxybutanoate + NAD(+) <-> H(+) + NADH(2-) + acetoacetate in the intracellular. (R)-3-Hydroxybutanoate:NAD+ oxidoreductase (EC 1.1.1.30), encoded by Cyan7822_4863.
- diphosphate(3-) + acetoacetyl-CoA(4-) + AMP <-> CoA + acetoacetate + ATP in the intracellular. Acetoacetate:CoA ligase (AMP-forming) (EC 6.2.1.16), encoded by Cyan7822_2625.
- H(+) + NADH(2-) + butanoyl-CoA <-> butanal + CoA + NAD(+) in the intracellular. butanal:NAD+ oxidoreductase (CoA-acylating) (EC 1.2.1.10, 1.2.1.57), encoded by Cyan7822_1604.
- succinate(2-) + Ubiquinone <-> Ubiquinol + fumarate(2-) in the intracellular. Succinate:ubiquinone oxidoreductase (EC 1.3.5.1), encoded by Cyan7822_1551 or Cyan7822_3071.